Cardiolipin Biosynthesis CL(i-12:0/14:0/i-15:0/i-19:0) (SMP0231165)

Organism: Homo sapiens
Category: Metabolite Pathway / Metabolic

Summary
Cardiolipin (CL) is an important component of the inner mitochondrial membrane where it constitutes about 20% of the total lipid composition. It is essential for the optimal function of numerous enzymes that are involved in mitochondrial energy metabolism (Wikipedia). Cardiolipin biosynthesis occurs mainly in the mitochondria, but there also exists an alternative synthesis route for CDP-diacylglycerol that takes place in the endoplasmic reticulum. This second route may supplement this pathway. All membrane-localized enzymes are coloured dark green in the image. First, dihydroxyacetone phosphate (or glycerone phosphate) from glycolysis is used by the cytosolic enzyme glycerol-3-phosphate dehydrogenase [NAD(+)] to synthesize sn-glycerol 3-phosphate. Second, the mitochondrial outer membrane enzyme glycerol-3-phosphate acyltransferase esterifies an acyl-group to the sn-1 position of sn-glycerol 3-phosphate to form 1-acyl-sn-glycerol 3-phosphate (lysophosphatidic acid or LPA). Third, the enzyme 1-acyl-sn-glycerol-3-phosphate acyltransferase converts LPA into phosphatidic acid (PA or 1,2-diacyl-sn-glycerol 3-phosphate) by esterifying an acyl-group to the sn-2 position of the glycerol backbone. PA is then transferred to the inner mitochondrial membrane to continue cardiolipin synthesis. Fourth, magnesium-dependent phosphatidate cytidylyltransferase catalyzes the conversion of PA into CDP-diacylglycerol. Fifth, CDP-diacylglycerol--glycerol-3-phosphate 3-phosphatidyltransferase synthesizes phosphatidylglycerophosphate (PGP). Sixth, phosphatidylglycerophosphatase and protein-tyrosine phosphatase dephosphorylates PGP to form phosphatidylglycerol (PG). Last, cardiolipin synthase catalyzes the synthesis of cardiolipin by transferring a phosphatidyl group from a second CDP-diacylglycerol to PG. It requires a divalent metal cation cofactor.

References
PMID 16678169, PMID 21173190, PMID 22409430, PMID 18238778, PMID 24549054, PMID 7772607, PMID 14702039, PMID 17974005